# Cardiolipin Biosynthesis CL(12:0/17:0/i-18:0/21:0) (SMP0191033)

Organism: Homo sapiens
Category: Metabolite Pathway / Metabolic

## Summary
Cardiolipin (CL) is an important component of the inner mitochondrial membrane where it constitutes about 20% of the total lipid composition. It is essential for the optimal function of numerous enzymes that are involved in mitochondrial energy metabolism (Wikipedia). Cardiolipin biosynthesis occurs mainly in the mitochondria, but there also exists an alternative synthesis route for CDP-diacylglycerol that takes place in the endoplasmic reticulum. This second route may supplement this pathway. All membrane-localized enzymes are coloured dark green in the image. First, dihydroxyacetone phosphate (or glycerone phosphate) from glycolysis is used by the cytosolic enzyme glycerol-3-phosphate dehydrogenase [NAD(+)] to synthesize sn-glycerol 3-phosphate. Second, the mitochondrial outer membrane enzyme glycerol-3-phosphate acyltransferase esterifies an acyl-group to the sn-1 position of sn-glycerol 3-phosphate to form 1-acyl-sn-glycerol 3-phosphate (lysophosphatidic acid or LPA). Third, the enzyme 1-acyl-sn-glycerol-3-phosphate acyltransferase converts LPA into phosphatidic acid (PA or 1,2-diacyl-sn-glycerol 3-phosphate) by esterifying an acyl-group to the sn-2 position of the glycerol backbone. PA is then transferred to the inner mitochondrial membrane to continue cardiolipin synthesis. Fourth, magnesium-dependent phosphatidate cytidylyltransferase catalyzes the conversion of PA into CDP-diacylglycerol. Fifth, CDP-diacylglycerol--glycerol-3-phosphate 3-phosphatidyltransferase synthesizes phosphatidylglycerophosphate (PGP). Sixth, phosphatidylglycerophosphatase and protein-tyrosine phosphatase dephosphorylates PGP to form phosphatidylglycerol (PG). Last, cardiolipin synthase catalyzes the synthesis of cardiolipin by transferring a phosphatidyl group from a second CDP-diacylglycerol to PG. It requires a divalent metal cation cofactor.

## References
PMID 16678169, PMID 21173190, PMID 22409430, PMID 18238778, PMID 16460752, PMID 24549054, PMID 7772607, PMID 14702039, PMID 17974005